Lactobacillus plantarum strain XJ25 (Tjmoutinho/Lactobacillus): Alanine, aspartate and glutamate metabolism
Organism: Lactiplantibacillus plantarum
14 reactions and 20 genes.
The model file names no subsystems; reactions are grouped by the subsystem or pathway that their identifiers have in BiGG, VMH, KEGG or MetaCyc, so a group may be only a fragment of its pathway.

1. Succinate-semialdehyde:NADP+ oxidoreductase, EC 1.2.1.16, 1.2.1.79
   H2O + NADP + 4-Oxobutanoate -> NADPH + Succinate + 2 H+  (cytosol)
   Genes: 1590_._290_._peg_._2031

2. N-Acetyl-L-aspartate amidohydrolase, EC 3.5.1.15
   H2O + N-Acetyl-L-aspartate <-> Acetate + L-Aspartate  (cytosol)
   Genes: 1590_._290_._peg_._2802

3. L-aspartate:L-glutamine amido-ligase (AMP-forming), EC 6.3.5.4
   H2O + ATP + L-Aspartate + L-Glutamine -> PPi + AMP + L-Glutamate + 2 H+ + L-Asparagine  (cytosol)
   Genes: 1590_._290_._peg_._1562 or 1590_._290_._peg_._2026

4. L-Glutamate:ammonia ligase (ADP-forming), EC 6.3.1.2
   ATP + NH3 + L-Glutamate -> ADP + Phosphate + L-Glutamine + H+  (cytosol)
   Genes: 1590_._290_._peg_._1097

5. L-Glutamate:NADP+ oxidoreductase (deaminating), EC 1.4.1.3, 1.4.1.4
   H2O + NADP + L-Glutamate <-> NADPH + NH3 + 2-Oxoglutarate + H+  (cytosol)
   Genes: 1590_._290_._peg_._3057

6. L-Aspartate:2-oxoglutarate aminotransferase, EC 2.6.1.1
   2-Oxoglutarate + L-Aspartate <-> L-Glutamate + Oxaloacetate  (cytosol)
   Genes: 1590_._290_._peg_._1238 or 1590_._290_._peg_._1656 or 1590_._290_._peg_._2856 or 1590_._290_._peg_._2857 or 1590_._290_._peg_._2964 or 1590_._290_._peg_._744 or 1590_._290_._peg_._746

7. L-glutamate 1-carboxy-lyase (4-aminobutanoate-forming), EC 4.1.1.15
   L-Glutamate + H+ -> CO2 + GABA  (cytosol)
   Genes: 1590_._290_._peg_._2713

8. L-Asparagine amidohydrolase, EC 3.5.1.1, 3.5.1.38
   H2O + L-Asparagine -> NH3 + L-Aspartate  (cytosol)
   Genes: 1590_._290_._peg_._2901

9. L-Aspartate:ammonia ligase (AMP-forming), EC 6.3.1.1, 6.3.5.4
   ATP + NH3 + L-Aspartate -> PPi + AMP + 2 H+ + L-Asparagine  (cytosol)
   Genes: 1590_._290_._peg_._1582

10. L-Citrulline:L-aspartate ligase (AMP-forming), EC 6.3.4.5
   ATP + L-Aspartate + Citrulline <-> PPi + AMP + 2 H+ + L-Argininosuccinate  (cytosol)
   Genes: 1590_._290_._peg_._1740

11. 2-(Nomega-L-arginino)succinate arginine-lyase (fumarate-forming), EC 4.3.2.1
   L-Argininosuccinate <-> L-Arginine + Fumarate  (cytosol)
   Genes: 1590_._290_._peg_._1739

12. L-Aspartate ammonia-lyase, EC 3.5.1.38, 4.3.1.1
   L-Aspartate <-> NH3 + Fumarate  (cytosol)
   Genes: 1590_._290_._peg_._1801

13. Succinate-semialdehyde:NAD+ oxidoreductase, EC 1.2.1.16, 1.2.1.24
   H2O + NAD + 4-Oxobutanoate -> NADH + Succinate + 2 H+  (cytosol)
   Genes: 1590_._290_._peg_._2031

14. Carbon-dioxide:ammonia ligase (ADP-forming,carbamate-phosphorylating), EC 6.3.4.16, 6.3.4.16-
   H2O + 2 ATP + CO2 + NH3 <-> 2 ADP + Phosphate + 3 H+ + Carbamoylphosphate  (cytosol)
   Genes: 1590_._290_._peg_._482